A KEGG organism pathway
Organism: Cyanobacterium sp. IPPAS B-1200 (Prokaryotes > Bacteria > Cyanobacteriota > Cyanobacterium)
Genes are placed on KEGG's reference pathway by orthology. The organism may not use every step.
Only part of this genome's gene assignments is listed here.

## Reaction sequence 1 (genes listed for only part of it)
(1) GTP => 2,5-Diamino-6-(5-phospho-D-ribosylamino)pyrimidin-4(3H)-one. GTP + 4 H2O <=> Formate + 2,5-Diamino-6-(5-phospho-D-ribosylamino)pyrimidin-4(3H)-one + 2 Orthophosphate (R00425, EC 3.5.4.25). Catalysed by 3,4-dihydroxy 2-butanone 4-phosphate synthase / GTP cyclohydrolase II: ribBA (A5482_010270).
(2) 2,5-Diamino-6-(5-phospho-D-ribosylamino)pyrimidin-4(3H)-one => 5-Amino-6-(5'-phosphoribosylamino)uracil. 2,5-Diamino-6-(5-phospho-D-ribosylamino)pyrimidin-4(3H)-one + H2O <=> 5-Amino-6-(5'-phosphoribosylamino)uracil + Ammonia (R03459, EC 3.5.4.26). Catalysed by diaminohydroxyphosphoribosylaminopyrimidine deaminase / 5-amino-6-(5-phosphoribosylamino)uracil reductase: ribD (A5482_007795).
(3) 5-Amino-6-(5'-phosphoribosylamino)uracil => 5-Amino-6-(5'-phospho-D-ribitylamino)uracil. 5-Amino-6-(5'-phospho-D-ribitylamino)uracil + NADP+ <=> 5-Amino-6-(5'-phosphoribosylamino)uracil + NADPH + H+ (R03458, EC 1.1.1.193). Catalysed by diaminohydroxyphosphoribosylaminopyrimidine deaminase / 5-amino-6-(5-phosphoribosylamino)uracil reductase: ribD.
(4) 5-Amino-6-(5'-phospho-D-ribitylamino)uracil => 5-Amino-6-(1-D-ribitylamino)uracil. Reaction R07280.
(5) New starting compound: D-Ribulose 5-phosphate => L-3,4-Dihydroxybutan-2-one 4-phosphate. D-Ribulose 5-phosphate <=> L-3,4-Dihydroxybutan-2-one 4-phosphate + Formate (R07281, EC 4.1.99.12). Catalysed by 3,4-dihydroxy 2-butanone 4-phosphate synthase / GTP cyclohydrolase II: ribBA.
(6) 5-Amino-6-(1-D-ribitylamino)uracil + L-3,4-Dihydroxybutan-2-one 4-phosphate => 6,7-Dimethyl-8-(D-ribityl)lumazine. 5-Amino-6-(1-D-ribitylamino)uracil + L-3,4-Dihydroxybutan-2-one 4-phosphate <=> 6,7-Dimethyl-8-(D-ribityl)lumazine + 2 H2O + Orthophosphate (R04457, EC 2.5.1.78). Catalysed by 6,7-dimethyl-8-ribityllumazine synthase: ribH (A5482_013370).
(7) 6,7-Dimethyl-8-(D-ribityl)lumazine => Riboflavin. 2 6,7-Dimethyl-8-(D-ribityl)lumazine <=> Riboflavin + 5-Amino-6-(1-D-ribitylamino)uracil (R00066, EC 2.5.1.9). Catalysed by riboflavin synthase: ribE (A5482_002410).
(8) Riboflavin => FMN. Reaction R00549.
(9) FMN => FAD. Reaction R00161.

The pathway described above: Riboflavin metabolism - Cyanobacterium sp. IPPAS B-1200
KEGG pathway cyr00740
Class: Metabolism > Metabolism of cofactors and vitamins
